Vitamin B12 metabolism in Escherichia coli P0299438 8
Subsystem of AGORA2 Escherichia coli P0299438 8, a genome-scale metabolic model of Escherichia coli P0299438 8, version 2.01. It holds 20 reactions and 11 genes.

1. adenosylcobinamide-phosphate synthase, EC 6.3.1.10
   adenosyl-cobyric acid + 1-Aminopropan-2-ol + ATP -> Adenosyl cobinamide + ADP + H+ + phosphate  (cytosol)
   Genes: 1116043.3.1399.peg

2. Adenosyl cobinamide kinase, EC 2.7.1.156
   Adenosyl cobinamide + ATP -> Adenosyl cobinamide phosphate + ADP + H+  (cytosol)
   Genes: ECP02994388_RS12535

3. Adenosyl cobinamide phosphate guanyltransferase, EC 2.7.1.156
   Adenosyl cobinamide phosphate + GTP + H+ -> Adenosine-GDP-cobinamide + Diphosphate  (cytosol)
   Genes: 1116043.3.2410_35.peg

4. Adenosylcobalamin 5-phosphate synthase, EC 3.1.3.73
   Adenosine-GDP-cobinamide + N1-(alpha-D-ribosyl)-5,6-dimethylbenzimidazole -> Adenosylcobalamin + GMP + H+  (cytosol)
   Genes: 1116043.3.2409_37.peg

5. cob(I)alamin adenosyltransferase, EC 2.5.1.17
   ATP + Cob(I)alamin + H+ <-> Adenosylcobalamin + triphosphate(5-)  (cytosol)

6. Cobinamide adenyltransferase, EC 2.5.1.17
   ATP + Cobinamide + H+ <-> Adenosyl cobinamide + triphosphate(5-)  (cytosol)
   Genes: ECP02994388_RS08395

7. Adenosyl cobinamide kinase (GTP), EC 2.7.1.156
   Adenosyl cobinamide + GTP -> Adenosyl cobinamide phosphate + GDP + H+  (cytosol)
   Genes: ECP02994388_RS12535

8. adenosylcobinamide-phosphate synthase, EC 6.3.1.10
   adenosyl-cobyric acid + D-1-Aminopropan-2-ol O-phosphate + ATP -> Adenosyl cobinamide phosphate + ADP + H+ + phosphate  (cytosol)
   Genes: 1116043.3.1399.peg

9. precorrin-4 C11-methyltransferase, EC 2.1.1.133
   S-Adenosyl-L-methionine + cobalt-precorrin 4 -> S-Adenosyl-L-homocysteine + cobalt-precorrin 5 + H+  (cytosol)

10. S adenosyl L methionine precorrin 1 C methyltransferase
   S-Adenosyl-L-methionine + Precorrin 1 <-> S-Adenosyl-L-homocysteine + dihydrosirohydrochlorin  (cytosol)
   Genes: ECP02994388_RS20125

11. S adenosyl L methionine uroporphyrinogen III C methyltransferase
   S-Adenosyl-L-methionine + Uroporphyrinogen III <-> S-Adenosyl-L-homocysteine + H+ + Precorrin 1  (cytosol)
   Genes: ECP02994388_RS20125

12. sirohydrochlorin dehydrogenase (NAD), EC 1.3.1.76, 2.1.1.107
   dihydrosirohydrochlorin + NAD+ -> H+ + NADH + sirohydrochlorin  (cytosol)
   Genes: 1116043.3.3926_1_2.peg or 1116043.3.3926_1_2.peg

13. sirohydrochlorin ferrochelatase, EC 2.1.1.107, 1.3.1.76, 4.99.1.4
   Fe2+ + sirohydrochlorin -> 3 H+ + Siroheme  (cytosol)
   Genes: ECP02994388_RS20125

14. precorrin-5 C1-methyltransferase, EC 2.1.1.-
   S-Adenosyl-L-methionine + cobalt-precorrin 5 + H2O -> Acetaldehyde + S-Adenosyl-L-homocysteine + cobalt-precorrin 6 + H+  (cytosol)

15. Oxygen Independent coproporphyrinogen-III oxidase, EC 1.3.99.22
   2 S-Adenosyl-L-methionine + Coproporphyrinogen III -> 2 CO2 + 2 5-Deoxyadenosine + 2 L-methionine + Protoporphyrinogen IX  (cytosol)
   Genes: ECP02994388_RS23075

16. protoporphyrinogen oxidase (anaerobic), EC 1.3.3.4
   3 Fumarate + Protoporphyrinogen IX -> Protoporphyrin + 3 Succinate  (cytosol)
   Genes: ECP02994388_RS23000

17. cob(II)yrinic acid a,c-diamide reductase, EC 1.16.8.1
   2 Cob(II)yrinate a,c diamide + NADH -> 2 Cob(I)yrinate a,c diamide + H+ + NAD+  (cytosol)

18. cob(I)yrinic acid a,c-diamide adenosyltransferase, EC 2.5.1.17
   ATP + Cob(I)yrinate a,c diamide + H+ -> Adenosyl cobyrinate diamide + triphosphate(5-)  (cytosol)
   Genes: 1116043.3.1603_29.peg

19. L threonine kinase, EC 2.7.1.177
   ATP + L-threonine -> ADP + H+ + L-Threonine O-3-phosphate  (cytosol)

20. alpha-ribazole 5-phosphate phosphatase, EC 3.1.3.-
   N1-(5-Phospho-alpha-D-ribosyl)-5,6-dimethylbenzimidazole + H2O -> phosphate + N1-(alpha-D-ribosyl)-5,6-dimethylbenzimidazole  (cytosol)
   Genes: ECP02994388_RS04450

Genes: 1116043.3.2410_35.peg, 1116043.3.1399.peg, ECP02994388_RS12535, 1116043.3.2409_37.peg, ECP02994388_RS08395, ECP02994388_RS23075, 1116043.3.1603_29.peg, ECP02994388_RS20125, ECP02994388_RS23000, ECP02994388_RS04450, 1116043.3.3926_1_2.peg